# Cardiolipin Biosynthesis CL(10:0/18:1(11Z)/20:1(11Z)/24:1(11Z)) (SMP0004935, PW005733)

Organism: Saccharomyces cerevisiae
Category: Metabolite Pathway / Metabolic

## Summary
The biosynthesis of cardiolipin (CL) begins in the endoplasmic reticulum. Glycerone phosphate interacts with an NADPH resulting in the release of NADP and glycerol 3-phosphate. Glycerol 3-phosphate reacts with glycerol-3-phosphate O-acyltransferase resulting in the release of 1-acyl-sn-glycerol 3-phosphate (lysophosphatidic acid or LysoPA). The resulting compound reacts with an acyl-CoA via lysophosphatidate acyltransferase, resulting in the release of a phosphatidic acid (PA or 1,2-diacyl-sn-glycerol 3-phosphate). Phosphatidic acid is transported to the mitochondrial outer membrane. Once in, it gets transported into the mitochondrial inner membrane. The phosphatidic acid reacts with cytidine triphosphate through a phosphatidate cytidyltransferase resulting in the release of a CDP-diacylglycerol (CDP-DG). The resulting compound reacts with a glycerol 3-phosphate through a CDP-diacylglycerol-glycerol-3-phosphate 3-phosphatidyltransferase resulting in the release of cytidine monophosphate and phosphatidylglycerophosphate (PGP). PGP reacts with phosphatidylglycerophosphatase GEP4 resulting in the release of phosphatidylglycerol (PG). PG reacts with a CDP-DG through a cardiolipin synthase resulting in the release of CL and cytidine monophosphate. Cardiolipin remodelling begins with the removal of an acyl chain to form 1-monolysocardiolipin (1-MLCL) via the lipase Cld1p. This is followed by the enzyme Taz1p transferring an acyl chain from a phospholipid (e.g. phosphatidylcholine) to reform cardiolipin.

## Steps
1. Hydrogen Ion + Glycerone phosphate + NADPH => NADP + Glycerol 3-phosphate
2. (2E)-Hexadecenoyl-CoA + Glycerol 3-phosphate => Coenzyme A + 1-palmitoylglycerol 3-phosphate; catalysed by Glycerol-3-phosphate O-acyltransferase (GPT2, SCT1)
3. Palmityl-CoA + 1-palmitoylglycerol 3-phosphate => Coenzyme A + PA(10:0/18:1(11Z)); catalysed by oleoyl-CoA: lysophosphatidate acyltransferase (LOA1, ALE1, TGL4, SLC1, TGL5)
4. Transport: PA(10:0/18:1(11Z)) [Mitochondrial Outer Membrane] => PA(10:0/18:1(11Z)) [Inner Membrane]; transporter: Ups1/Mdm35p heterodimer (UPS1, MDM35)
5. Transport: PA(10:0/18:1(11Z)) [Endoplasmic Reticulum] => PA(10:0/18:1(11Z)) [Mitochondrial Outer Membrane]; transporter: ERMES COMPLEX (MMM1, MDM12, MDM10, MDM34)
6. Cytidine triphosphate + Hydrogen Ion + PA(10:0/18:1(11Z)) => Pyrophosphate + CDP-DG(10:0/18:1(11Z)); catalysed by Phosphatidate cytidylyltransferase (CDS1, TAM41); EC 2.7.7.41
7. CDP-DG(10:0/18:1(11Z)) + Glycerol 3-phosphate => Cytidine monophosphate + PGP(16:0/16:0) + Hydrogen Ion; catalysed by CDP-diacylglycerol--glycerol-3-phosphate 3-phosphatidyltransferase (PGS1); EC 2.7.8.5
8. Water + PGP(16:0/16:0) => PG(16:0/16:0) + Phosphate; catalysed by Phosphatidylglycerophosphatase GEP4, mitochondrial (GEP4); EC 3.1.3.27
9. PG(16:0/16:0) + CDP-DG(20:1(11Z)/24:1(11Z)) => Cytidine monophosphate + Hydrogen Ion + CL(10:0/18:1(11Z)/20:1(11Z)/24:1(11Z)); catalysed by Cardiolipin synthase (CMP-forming) (CRD1); EC 2.7.8.41
10. CL(10:0/18:1(11Z)/20:1(11Z)/24:1(11Z)) => CL(10:0/18:1(11Z)/20:1(11Z)/24:1(11Z)) (the change is not specified)
11. CL(10:0/18:1(11Z)/20:1(11Z)/24:1(11Z)) => 1-MLCL(0:0/16:0/16:0/16:0); catalysed by lipase Cldp1 (CENPK1137D_3078)
12. 1-MLCL(0:0/16:0/16:0/16:0) => 2-MLCL(16:0/16:0/16:0/0:0)
13. 2-MLCL(16:0/16:0/16:0/0:0) => 2-MLCL(16:0/16:0/16:0/0:0) (the change is not specified)
14. 2-MLCL(16:0/16:0/16:0/0:0) => CL(10:0/18:1(11Z)/20:1(11Z)/24:1(11Z)); catalysed by transacylase Taz1p (CENPK1137D_1833)

## Proteins
Glycerol-3-phosphate O-acyltransferase 2 (GPT2, P36148); Glycerol-3-phosphate O-acyltransferase 1 (SCT1, P32784); acyl-CoA:lyso-phospholipid acyltransferase (ALE1, Q08548); Probable 1-acyl-sn-glycerol-3-phosphate acyltransferase (SLC1, P33333); Lipase 4 (TGL4, P36165); Lysophosphatidic acid:oleoyl-CoA acyltransferase 1 (LOA1, Q06508); Lipase 5 (TGL5, Q12043); CDP-diacylglycerol--glycerol-3-phosphate 3-phosphatidyltransferase (PGS1, P25578); Phosphatidate cytidylyltransferase, mitochondrial (TAM41, P53230); Phosphatidylglycerophosphatase GEP4, mitochondrial (GEP4, P38812); Protein UPS1, mitochondrial (UPS1, Q05776); Mitochondrial distribution and morphology protein 34 (MDM34, P53083); Phosphatidate cytidylyltransferase (CDS1, P38221); Mitochondrial distribution and morphology protein 35 (MDM35, O60200); Maintenance of mitochondrial morphology protein 1 (MMM1, P41800); Mitochondrial distribution and morphology protein 10 (MDM10, P18409); Mitochondrial distribution and morphology protein 12 (MDM12, Q92328); Cardiolipin synthase (CMP-forming) (CRD1, Q07560); lipase Cldp1 (CENPK1137D_3078, N1P9W4); transacylase Taz1p (CENPK1137D_1833, N1NWI7)

## Metabolites
(2E)-Hexadecenoyl-CoA; 1-MLCL(0:0/16:0/16:0/16:0); 1-palmitoylglycerol 3-phosphate; 2-MLCL(16:0/16:0/16:0/0:0); CDP-DG(10:0/18:1(11Z)); CDP-DG(20:1(11Z)/24:1(11Z)); CL(10:0/18:1(11Z)/20:1(11Z)/24:1(11Z)); Coenzyme A; Cytidine monophosphate; Cytidine triphosphate; Glycerol 3-phosphate; Glycerone phosphate; Hydrogen Ion; NADP; NADPH; PA(10:0/18:1(11Z)); PG(16:0/16:0); PGP(16:0/16:0); Palmityl-CoA; Phosphate; Pyrophosphate; Water

## References
PMID 8196651, PMID 7961476, PMID 15210723, PMID 7476212, PMID 8789261, PMID 9169874, PMID 11544256, PMID 8196765, PMID 24374639, PMID 7608137, PMID 1332308, PMID 8972579, PMID 8203164